0_base (AuReMe/MeneVal): L-arginine biosynthesis I (via L-ornithine)
Organism: an organism or community that the file does not name
8 reactions and 11 genes.
The model file names no subsystems; reactions are grouped by the subsystem or pathway that their identifiers have in BiGG, VMH, KEGG or MetaCyc, so a group may be only a fragment of its pathway.

1. Acetylornithine deacetylase (ACETYLORNDEACET-RXN)
   H2O + N-acetyl-L-ornithine -> acetate + L-ornithine  (cytosol)
   Genes: c4916

2. Acetylornithine aminotransferase (ACETYLORNTRANSAM-RXN)
   N-acetyl-L-ornithine + 2-oxoglutarate <-> L-glutamate + N-acetyl-L-glutamate 5-semialdehyde  (cytosol)
   Genes: (c2148) or (c4134)

3. N-acetyl-gamma-glutamyl-phosphate reductase (N-ACETYLGLUTPREDUCT-RXN)
   N-acetyl-L-glutamate 5-semialdehyde + NADP+ + phosphate <-> N-acetylglutamyl-phosphate + H+ + NADPH  (cytosol)
   Genes: c4917

4. Acetylglutamate kinase (ACETYLGLUTKIN-RXN)
   N-acetyl-L-glutamate + ATP <-> ADP + N-acetylglutamyl-phosphate  (cytosol)
   Genes: c4918

5. Amino-acid acetyltransferase (N-ACETYLTRANSFER-RXN)
   acetyl-CoA + L-glutamate <-> N-acetyl-L-glutamate + H+ + CoA  (cytosol)
   Genes: c3412

6. Argininosuccinate synthase (ARGSUCCINSYN-RXN)
   L-aspartate + ATP + L-citrulline -> diphosphate + L-arginino-succinate + AMP + H+  (cytosol)
   Genes: c3929

7. Argininosuccinate lyase (ARGSUCCINLYA-RXN)
   L-arginino-succinate <-> L-arginine + fumarate  (cytosol)
   Genes: (c4990) or (c4919)

8. Carbamoyl-phosphate synthase (CARBPSYN-RXN)
   hydrogencarbonate + L-glutamine + 2 ATP + H2O -> carbamoyl phosphate + 2 ADP + L-glutamate + phosphate + 2 H+  (cytosol)
   Genes: (c0040) or (c0041)